Escherichia sp. 1_1_43 (cgj-tang/MAMBO_MCMC_run): Valine, leucine and isoleucine degradation
Organism: Escherichia sp.
3 reactions and 2 genes.
The model file names no subsystems; reactions are grouped by the subsystem or pathway that their identifiers have in BiGG, VMH, KEGG or MetaCyc, so a group may be only a fragment of its pathway.

1. 3-hydroxyacyl-CoA dehydratase (3-hydroxyisobutyryl-CoA), EC 4.2.1.17
   2-Methylprop-2-enoyl-CoA + Water → (S)-3-Hydroxyisobutyryl-CoA  (cytosol)
   Genes: 0000000.0.peg.1910

2. 3-hydroxyacyl-CoA dehydrogenase (2-Methylacetoacetyl-CoA), EC 1.1.1.35
   (2S,3S)-3-hydroxy-2-methylbutanoyl-CoA(4-) + Nicotinamide adenine dinucleotide ⇌ 2-methylacetoacetyl-CoA(4-) + proton + Nicotinamide adenine dinucleotide - reduced  (cytosol)
   Genes: 0000000.0.peg.1910

3. 2-Methylacetyl-CoA thiolase, EC 2.3.1.16
   2-methylacetoacetyl-CoA(4-) + Coenzyme A → Acetyl-CoA + Propanoyl-CoA  (cytosol)
   Genes: 0000000.0.peg.1909